One subsystem of EMBL GEMs Clostridium formicaceticum ATCC 27076, a genome-scale metabolic model of Clostridium formicaceticum ATCC 27076: 83 reactions and 74 genes.
The model file names no subsystems; reactions are grouped by the subsystem or pathway that their identifiers have in BiGG, VMH, KEGG or MetaCyc, so a group may be only a fragment of its pathway.

- (S)-Propane-1,2-diol [extracellular space] <-> (S)-Propane-1,2-diol [cytosol]. S-Propane-1,2-diol facilitated transport, encoded by WP_081562242.1.
- H+ + L-Lactaldehyde + NADH <-> (S)-Propane-1,2-diol + NAD+ in the cytosol. Lacaldehyde reductase (S-propane-1,2-diol forming) (EC 1.1.1.77), encoded by WP_070969096.1.
- H2O + 2-Hydroxyhepta-2-4-dienedioate -> 2,4-Dihydroxyhept-2-enedioate in the cytosol. 2hh24dd hydratase, no gene assigned.
- 2,4-Dihydroxyhept-2-enedioate -> Pyruvate + Succinic semialdehyde in the cytosol. 2,4-dihydroxyhept-2-ene-1,7-dioic acid aldolase (EC 4.1.2.52), encoded by WP_070967037.1.
- 2-Dehydro-3-deoxy-D-galactonate 6-phosphate <-> Glyceraldehyde 3-phosphate + Pyruvate in the cytosol. 2-dehydro-3-deoxy-6-phosphogalactonate aldolase (EC 4.1.2.55), no gene assigned.
- D-Tagatose 1,6-biphosphate <-> Dihydroxyacetone phosphate + Glyceraldehyde 3-phosphate in the cytosol. Tagatose-bisphosphate aldolase (EC 4.1.2.40), no gene assigned.
- Dihydroxyacetone phosphate + H2O -> Dihydroxyacetone + Phosphate in the cytosol. Alkaline phosphatase (EC 3.1.3.2), encoded by WP_070973128.1.
- Glycerol 3-phosphate + NADP+ <-> Dihydroxyacetone phosphate + H+ + NADPH in the cytosol. Glycerol-3-phosphate dehydrogenase (NADP) (EC 1.1.1.94), encoded by WP_070970822.1.
- 5-Dehydro-D-gluconate + H+ + NADPH <-> D-Gluconate + NADP+ in the cytosol. 5-dehydro-D-gluconate reductase (EC 1.1.1.69), encoded by WP_070971466.1 or WP_081562136.1.
- N-Acetylneuraminate -> N-Acetyl-D-mannosamine + Pyruvate in the cytosol. N-Acetylneuraminate lyase (EC 4.1.3.3), no gene assigned.
- N-Acetyl-D-mannosamine + ATP -> N-Acetyl-D-mannosamine 6-phosphate + ADP + H+ in the cytosol. N-acetyl-D-mannosamine kinase (EC 2.7.1.60), encoded by WP_070963760.1.
- N-Acetyl-D-mannosamine 6-phosphate <-> N-Acetyl-D-glucosamine 6-phosphate in the cytosol. N-acetylmannosamine 6-phosphate epimerase (EC 5.1.3.9), no gene assigned.
- N-Acetyl-D-glucosamine 6-phosphate + H2O -> Acetate + D-Glucosamine 6-phosphate in the cytosol. N-acetylglucosamine-6-phosphate deacetylase (EC 3.5.1.25), encoded by WP_070966663.1.
- D-Glyceraldehyde + H+ + NADH <-> Glycerol + NAD+ in the cytosol. Alcohol dehydrogenase (glycerol) (EC 1.1.1.72), encoded by WP_070964475.1.
- Glycerol + NAD+ -> Dihydroxyacetone + H+ + NADH in the cytosol. Glycerol dehydrogenase (EC 1.1.1.6), encoded by WP_070967022.1.
- ATP + Glycerol -> ADP + Glycerol 3-phosphate + H+ in the cytosol. Glycerol kinase (EC 2.7.1.30), encoded by WP_070966714.1.
- Glycerol 3-phosphate + H2O -> Glycerol + Phosphate in the cytosol. Glycerol-3-phosphatase (EC 3.1.3.21), encoded by WP_070965965.1.
- NAD+ + Butanol <-> Butanal + H+ + NADH in the cytosol. Alcohol dehydrogenase (butanol) (EC 1.1.1, 1.1.1.-), encoded by WP_070964475.1 or WP_070973113.1.
- Butanal + H2O + Ferredoxin (oxidized form 4:2) <-> Butyrate (n-C4:0) + 3 H+ + Ferredoxin (reduced form 4:2) in the cytosol. Butyraldehyde:ferredoxin oxidoreductase, encoded by WP_070964595.1.
- 2-Oxobutanoate + CoA + Ferredoxin (oxidized form 4:2) <-> CO2 + H+ + Propanoyl-CoA + Ferredoxin (reduced form 4:2) in the cytosol. Pyruvate synthase, encoded by WP_070964145.1 and WP_070964147.1 and WP_070964718.1 and WP_070964727.1.
- 4-Methyl-2-oxopentanoate + CoA + Ferredoxin (oxidized form 4:2) <-> CO2 + H+ + Isovaleryl-CoA + Ferredoxin (reduced form 4:2) in the cytosol. 4-methyl-2-oxopentaoate dehydrogenase (ferredoxin), encoded by WP_070964145.1 and WP_070964147.1 and WP_070964718.1 and WP_070964727.1.
- 3-Methyl-2-oxobutanoate + CoA + Ferredoxin (oxidized form 4:2) <-> CO2 + H+ + Isobutyryl-CoA + Ferredoxin (reduced form 4:2) in the cytosol. 3-methyl-2-oxobutanoate dehydrogenase (ferredoxin), encoded by WP_070964145.1 and WP_070964147.1 and WP_070964718.1 and WP_070964727.1.
- (S)-3-Methyl-2-oxopentanoate + CoA + Ferredoxin (oxidized form 4:2) <-> CO2 + H+ + 2-Methylbutanoyl-CoA + Ferredoxin (reduced form 4:2) in the cytosol. 3-methyl-2-oxopentanoate dehydrogenase (ferredoxin), encoded by WP_070964145.1 and WP_070964147.1 and WP_070964718.1 and WP_070964727.1.
- Phosphate + Propanoyl-CoA -> CoA + Propanoyl phosphate in the cytosol. Phosphate acetyltransferase (EC 2.3.1.8), no gene assigned.
- ADP + Propanoyl phosphate <-> ATP + Propionate (n-C3:0) in the cytosol. Propionate kinase (EC 2.7.2.15), encoded by WP_070970656.1.
- D-Altronate -> 2-Dehydro-3-deoxy-D-gluconate + H2O in the cytosol. Altronate hydrolase (EC 4.2.1.7), encoded by WP_070966953.1 or WP_070969925.1.
- 2-Dehydro-3-deoxy-D-gluconate + ATP -> 2-Dehydro-3-deoxy-D-gluconate 6-phosphate + ADP + H+ in the cytosol. 2-dehydro-3-deoxygluconokinase (EC 2.7.1.45), encoded by WP_070966940.1 or WP_070966943.1.
- D Arabinose <-> D-Ribulose in the cytosol. L-fucose isomerase (EC 5.3.1.3), encoded by WP_070973319.1.
- L-Arabinose <-> L-Ribulose in the cytosol. L-arabinose isomerase (EC 5.3.1.4), no gene assigned.
- ATP + L-Ribulose -> ADP + H+ + L-Ribulose 5-phosphate in the cytosol. L-ribulokinase (L-ribulose) (EC 2.7.1.16), encoded by WP_070965960.1.
- L-Ribulose 5-phosphate <-> D-Xylulose 5-phosphate in the cytosol. L-ribulose-phosphate 4-epimerase (EC 5.1.3.4), encoded by WP_070965962.1.
- L-Arginine + H2O -> L-Citrulline + Ammonium in the cytosol. Arginine deiminase (EC 3.5.3.6), encoded by WP_070968546.1.
- H2O + Cyclic diguanosine monophosphate -> H+ + 5-Phosphoguanylyl(3->5)guanosine in the cytosol. 3,5-cyclic-nucleotide phosphodiesterase, encoded by WP_070964715.1 or WP_070964963.1 or WP_070967855.1 or WP_070968381.1 or WP_070969683.1 or WP_070970295.1 or WP_070971020.1 or WP_070972775.1 or WP_081562177.1.
- ATP + Deoxyribose -> 2-Deoxy-D-ribose 5-phosphate + ADP + H+ in the cytosol. Deoxyribokinase (EC 2.7.1.15), encoded by WP_070968306.1.
- 2-Deoxy-D-ribose 5-phosphate -> Acetaldehyde + Glyceraldehyde 3-phosphate in the cytosol. Deoxyribose-phosphate aldolase (EC 4.1.2.4), encoded by WP_070970924.1.
- Acetaldehyde + H2O + Ferredoxin (oxidized form 4:2) -> Acetate + 3 H+ + Ferredoxin (reduced form 4:2) in the cytosol. Acetaldehyde:ferredoxin oxidoreductase, encoded by WP_070964595.1.
- 2-Deoxy-D-ribose 1-phosphate <-> 2-Deoxy-D-ribose 5-phosphate in the cytosol. Phosphopentomutase 2 (deoxyribose) (EC 5.4.2.7), encoded by WP_070969847.1.
- H2O + Sucrose 6-phosphate -> D-Fructose + D-Glucose 6-phosphate in the cytosol. Beta-fructofuranosidase (EC 3.2.1.26), encoded by WP_070967713.1.
- ATP + D-Fructose -> ADP + D-Fructose 6-phosphate + H+ in the cytosol. Hexokinase (D-fructose:ATP) (EC 2.7.1.4), encoded by WP_070963219.1.
- D-Fructose 6-phosphate + H2O -> D-Fructose + Phosphate in the cytosol. D-fructose 6-phosphate phosphatase, encoded by WP_070965965.1.
- D-Mannose 6-phosphate <-> D-Fructose 6-phosphate in the cytosol. Mannose-6-phosphate isomerase (EC 5.3.1.8), encoded by WP_081561882.1.
- D-Glucose 1-phosphate <-> D-Glucose 6-phosphate in the cytosol. Phosphoglucomutase (EC 5.4.2.5), encoded by WP_070972238.1.
- ATP + D-Fructose 1-phosphate -> ADP + D-Fructose 1,6-bisphosphate + H+ in the cytosol. Fructose-1-phosphate kinase (EC 2.7.1.56), encoded by WP_070968348.1.
- D-Galactarate -> 5-Dehydro-4-deoxy-D-glucarate + H2O in the cytosol. Galactarate dehydratase (EC 4.2.1.42), encoded by WP_070969925.1.
- 5-Dehydro-4-deoxy-D-glucarate -> 2-Hydroxy-3-oxopropanoate + Pyruvate in the cytosol. 5-dehydro-4-deoxyglucarate aldolase (EC 4.1.2.20), encoded by WP_070967037.1.
- 2-Hydroxy-3-oxopropanoate + H+ + NADH <-> (R)-Glycerate + NAD+ in the cytosol. Tartronate semialdehyde reductase (EC 1.1.1.60), no gene assigned.
- D-Galactonate -> 2-Dehydro-3-deoxy-D-galactonate + H2O in the cytosol. Galactonate dehydratase (EC 4.2.1.6), encoded by WP_070967034.1.
- 2-Dehydro-3-deoxy-D-galactonate + ATP -> 2-Dehydro-3-deoxy-D-galactonate 6-phosphate + ADP + H+ in the cytosol. 2-dehydro-3-deoxygalactonokinase (EC 2.7.1.58), no gene assigned.
- H2O + Melibiose -> D-Galactose + D-Glucose in the cytosol. A-galactosidase (melibiose) (EC 3.2.1.22), encoded by WP_070963918.1.
- ATP + D-Galactose <-> ADP + Alpha-D-Galactose 1-phosphate + H+ in the cytosol. Galactokinase (EC 2.7.1.6), no gene assigned.
- Galactitol 1-phosphate + NAD+ <-> H+ + NADH + D-Tagatose 6-phosphate in the cytosol. Galactitol-1-phosphate dehydrogenase (EC 1.1.1.251, 1.1.1.), encoded by WP_070967000.1.
- ATP + D-Tagatose 6-phosphate -> ADP + H+ + D-Tagatose 1,6-biphosphate in the cytosol. Phosphofructokinase (EC 2.7.1.56), encoded by WP_070963683.1.
- D-Glucuronate <-> D-Fructuronate in the cytosol. Glucuronate isomerase (D-glucuronate) (EC 5.3.1.12), encoded by WP_070966956.1 or WP_070972465.1.
- D-Mannonate + NAD+ <-> D-Fructuronate + H+ + NADH in the cytosol. Mannonate oxidoreductase (EC 1.1.1.57), encoded by WP_070972462.1.
- D-Galacturonate <-> D-Tagaturonate in the cytosol. Glucuronate isomerase (D-galacturonate) (EC 5.3.1.12), encoded by WP_070966956.1 or WP_070972465.1.
- D-Altronate + NAD+ <-> H+ + NADH + D-Tagaturonate in the cytosol. Tagaturonate reductase (EC 1.1.1.58), encoded by WP_070966950.1.
- (3S)-3-Hydroxyadipyl-CoA + NAD+ <-> H+ + NADH + 3-Oxoadipyl-CoA in the cytosol. 3-hydroxyadipyl-CoA dehydrogenase (NAD+) (EC 1.1.1.35), no gene assigned.
- H+ + Hydroxypyruvate + NADH -> (R)-Glycerate + NAD+ in the cytosol. Hydroxypyruvate reductase (NADH) (EC 1.1.1.81), encoded by WP_070963296.1 or WP_070963334.1 or WP_070963882.1.
- D-Malate + NAD+ -> CO2 + NADH + Pyruvate in the cytosol. Malate decarboxylating oxidoreductase (decarboxylating) (EC 1.1.1.83), encoded by WP_070963881.1.
- D-Mannonate -> 2-Dehydro-3-deoxy-D-gluconate + H2O in the cytosol. D-mannonate hydrolyase (EC 4.2.1.8), encoded by WP_070972464.1.
- 2-Oxobutanoate + CoA -> Formate + Propanoyl-CoA in the cytosol. 2-Oxobutanoate formate lyase (EC 2.3.1.54), encoded by (WP_070963414.1 and WP_070963422.1) or (WP_070968909.1 and WP_070973226.1) or (WP_070969986.1 and WP_070973315.1).
- ATP + CoA + Phenylacetic acid -> AMP + Phenylacetyl-CoA + Diphosphate in the cytosol. Phenylacetate-CoA ligase (EC 6.2.1.30), encoded by WP_070966532.1 or WP_070968038.1.
- D-Mannose 1-phosphate <-> D-Mannose 6-phosphate in the cytosol. Phosphomannomutase (EC 5.4.2.8), encoded by WP_070965713.1 or WP_081561902.1.
- H2O + D-Mannose 6-phosphate -> D-Mannose + Phosphate in the cytosol. Mannose 6-phosphate phosphatase, encoded by WP_070965965.1.
- H2O + Propanal + Ferredoxin (oxidized form 4:2) -> 3 H+ + Propionate (n-C3:0) + Ferredoxin (reduced form 4:2) in the cytosol. Propanal:ferredoxin oxidoreductase, encoded by WP_070964595.1.
- Alpha-D-Ribose 1-phosphate <-> Alpha-D-Ribose 5-phosphate in the cytosol. Phosphopentomutase (EC 5.4.2, 5.4.2.2, 5.4.2.7), encoded by WP_070969847.1.
- H2O + Alpha-D-Ribose 5-phosphate -> Phosphate + D-Ribose in the cytosol. Ribose 5-phosphate phosphatase, encoded by WP_070965965.1.
- ATP + D-Ribose -> ADP + H+ + Alpha-D-Ribose 5-phosphate in the cytosol. Ribokinase (EC 2.7.1.15), encoded by WP_070968306.1.
- H2O + Sucrose -> D-Fructose + D-Glucose in the cytosol. Sucrose hydrolyzing enzyme (EC 3.2.1.48), encoded by WP_070967713.1.
- UDPglucose <-> UDPgalactose in the cytosol. UDPglucose 4-epimerase (EC 5.1.3.2), encoded by WP_070964645.1 or WP_070972531.1 or WP_070972839.1 or WP_070973042.1.
- D-Xylose <-> D-Xylulose in the cytosol. Xylose isomerase (EC 5.3.1.5), no gene assigned.
- ATP + D-Xylulose -> ADP + H+ + D-Xylulose 5-phosphate in the cytosol. Xylulokinase (EC 2.7.1.17), encoded by WP_070971593.1.
- ATP + L-Xylulose -> ADP + H+ + L-Xylulose 5-phosphate in the cytosol. L-xylulokinase (EC 2.7.1.53), no gene assigned.
- L-Xylulose 5-phosphate -> L-Ribulose 5-phosphate in the cytosol. L-xylulose 5-phosphate 3-epimerase (EC 5.1.3.22), encoded by WP_070965962.1.
- Maltose + Maltotriose -> D-Glucose + Maltotetraose in the cytosol. Amylomaltase (maltotriose) (EC 2.4.1.25), encoded by WP_070963936.1.
- Maltose + Maltotetraose -> D-Glucose + Maltopentaose in the cytosol. Amylomaltase (maltotetraose) (EC 2.4.1.25), encoded by WP_070963936.1.
- Maltose + Maltopentaose -> D-Glucose + Maltohexaose in the cytosol. Amylomaltase (maltopentaose) (EC 2.4.1.25), encoded by WP_070963936.1.
- Maltose + Maltohexaose -> D-Glucose + Maltoheptaose in the cytosol. Amylomaltase (maltohexaose) (EC 2.4.1.25), encoded by WP_070963936.1.
- H2O + Maltoheptaose -> D-Glucose + Maltohexaose in the cytosol. Maltodextrin glucosidase (maltoheptaose) (EC 3.2.1.20), encoded by WP_070963918.1.
- H2O + Maltohexaose -> D-Glucose + Maltopentaose in the cytosol. Maltodextrin glucosidase (maltohexaose) (EC 3.2.1.20), encoded by WP_070963918.1.
- H2O + Maltopentaose -> D-Glucose + Maltotetraose in the cytosol. Maltodextrin glucosidase (maltopentaose) (EC 3.2.1.74), encoded by WP_070963918.1.
- H2O + Maltotetraose -> D-Glucose + Maltotriose in the cytosol. Maltodextrin glucosidase (maltotetraose), encoded by WP_070963918.1.
- H2O + Maltotriose -> D-Glucose + Maltose in the cytosol. Maltodextrin glucosidase (maltotriose) (EC 3.2.1.20), encoded by WP_070963918.1.

Genes: WP_081562242.1, WP_070971466.1, WP_081562136.1, WP_070964595.1, WP_070966663.1, WP_070964475.1, WP_070973113.1, WP_070973128.1, WP_070966953.1, WP_070969925.1, WP_070963936.1, WP_070963760.1, WP_070973319.1, WP_070968546.1, WP_070964715.1, WP_070964963.1, WP_070967855.1, WP_070968381.1, WP_070969683.1, WP_070970295.1, WP_070971020.1, WP_070972775.1, WP_081562177.1, WP_070966940.1, WP_070966943.1, WP_070967037.1, WP_070968306.1, WP_070970924.1, WP_070965965.1, WP_070967713.1, WP_070968348.1, WP_070970822.1, WP_070967034.1, WP_070963918.1, WP_070967000.1, WP_070967022.1, WP_070966714.1, WP_070966956.1, WP_070972465.1, WP_070963219.1, WP_070963296.1, WP_070963334.1, WP_070963882.1, WP_070969096.1, WP_070963881.1, WP_081561882.1, WP_070972462.1, WP_070972464.1, WP_070963414.1, WP_070963422.1, WP_070968909.1, WP_070973226.1, WP_070969986.1, WP_070973315.1, WP_070966532.1, WP_070968038.1, WP_070963683.1, WP_070972238.1, WP_070965713.1, WP_081561902.1, WP_070964145.1, WP_070964147.1, WP_070964718.1, WP_070964727.1, WP_070970656.1, WP_070969847.1, WP_070965960.1, WP_070965962.1, WP_070966950.1, WP_070964645.1, WP_070972531.1, WP_070972839.1, WP_070973042.1, WP_070971593.1

Subsystem: Alternate Carbon Metabolism